One subsystem of AGORA2 Pseudomonas monteilii NBRC 103158, a genome-scale metabolic model of Pseudomonas monteilii NBRC 103158, version 2.01: 23 reactions and 25 genes.
Reactions are grouped by the subsystem they have in other AGORA2 strains.

reaction | equation | compartment | EC | gene rule | PMID
ATP synthase (four protons for one ATP), periplasmatic | ADP [cytoplasm] + 4 H+ [periplasm] + phosphate [cytoplasm] => ATP [cytoplasm] + H2O [cytoplasm] + 3 H+ [cytoplasm] | several | - | - | -
cytochrome-c oxidase (2 protons) | 2 Ferrocytochrome C + 2 H+ + 0.5 O2 => 2 Ferricytochrome c + H2O | cytoplasm | 1.9.3.1 | g.242449.CDS.3954 or g.242449.CDS.3037 or g.242449.CDS.3303 or g.242449.CDS.4805 or g.242449.CDS.3368 or g.242449.CDS.3874 or g.242449.CDS.3084 or g.242449.CDS.3807 or g.242449.CDS.3682 or g.242449.CDS.3664 or g.242449.CDS.4734 | -
cytochrome-c oxidase (H+/e- = 2), periplasmatic | 2 Ferrocytochrome C [cytoplasm] + 6 H+ [cytoplasm] + 0.5 O2 [cytoplasm] => 2 Ferricytochrome c [cytoplasm] + H2O [cytoplasm] + 4 H+ [periplasm] | several | - | - | -
cytochrome oxidase bd (ubiquinol-8: 2 protons), periplasmatic | 2 H+ [cytoplasm] + 0.5 O2 [cytoplasm] + Ubiquinol-8 [cytoplasm] => H2O [cytoplasm] + 2 H+ [periplasm] + Ubiquinone-8 [cytoplasm] | several | - | - | -
formate dehydrogenase (quinone-8: 2 protons), periplasmatic | Formate [cytoplasm] + 3 H+ [cytoplasm] + Ubiquinone-8 [cytoplasm] => CO2 [cytoplasm] + 2 H+ [periplasm] + Ubiquinol-8 [cytoplasm] | several | - | - | -
FMNH2-dependent monooxygenase | Reduced FMN + Isethionic acid + O2 => FMN + glycolaldehyde + H2O + H+ + Sulfite | cytoplasm | 1.14.14.5 | g.242449.CDS.3962 or g.242449.CDS.1838 | -
FMNH2-dependent monooxygenase (methanesulfonate) | Reduced FMN + methanesulfonate + O2 => formaldehyde + FMN + H2O + H+ + Sulfite | cytoplasm | 1.14.14.34, 1.14.14.5, 1.14.14. | g.242449.CDS.1838 or g.242449.CDS.3962 | -
FMNH2-dependent monooxygenase (ethanesulfonate) | ethanesulfonate + Reduced FMN + O2 => Acetaldehyde + FMN + H2O + H+ + Sulfite | cytoplasm | - | g.242449.CDS.1838 or g.242449.CDS.3962 | -
FMNH2-dependent monooxygenase (butanesulfonate) | butanesulfonate + Reduced FMN + O2 => Butanal + FMN + H2O + H+ + Sulfite | cytoplasm | 1.14.14.5 | g.242449.CDS.1838 or g.242449.CDS.3962 | -
FMN-dependent monooxygenase (hexanesulfonate) | Reduced FMN + hexanesulfonate + O2 => FMN + H2O + H+ + hexanal + Sulfite | cytoplasm | - | g.242449.CDS.1838 or g.242449.CDS.3962 | -
FMNH2-dependent monooxygenase (sulfoacetate) | Reduced FMN + O2 + sulfoacetate => FMN + glyoxylate + H2O + H+ + Sulfite | cytoplasm | - | g.242449.CDS.1838 or g.242449.CDS.3962 | -
Fe2 NAD oxidoreductase | 2 Fe2+ + H+ + NAD+ <=> 2 Fe3+ + NADH | cytoplasm | - | g.242449.CDS.1288 | -
flavin reductase (NAD) | H+ + NADH + Riboflavin => NAD+ + Reduced riboflavin | cytoplasm | 1.5.1.36, 1.5.1.41 | g.242449.CDS.4392 or g.242449.CDS.5353 | -
ferredoxin oxidoreductase | Reduced ferredoxin + NADP+ <=> Oxidized ferredoxin + H+ + NADPH | cytoplasm | 1.18.1.2 | g.242449.CDS.1798 or g.242449.CDS.5669 | -
NADH dehydrogenase (ubiquinone-8 ) | H+ + NADH + Ubiquinone-8 => NAD+ + Ubiquinol-8 | cytoplasm | 1.6.5.3 | g.242449.CDS.5321 or g.242449.CDS.1621 or g.242449.CDS.1502 | -
NADH dehydrogenase (ubiquinone-8 & 3.5 protons), periplasmatic | 4.5 H+ [cytoplasm] + NADH [cytoplasm] + Ubiquinone-8 [cytoplasm] => 3.5 H+ [periplasm] + NAD+ [cytoplasm] + Ubiquinol-8 [cytoplasm] | several | - | - | -
NADH dehydrogenase (demethylmenaquinone-8 & 0 protons) | 2-Demethylmenaquinone 8 + H+ + NADH => 2-Demethylmenaquinol 8 + NAD+ | cytoplasm | 1.6.5.3 | g.242449.CDS.5321 or g.242449.CDS.1502 or g.242449.CDS.1621 | -
Nitrate reductase (Ubiquinol-8), periplasmatic | 2 H+ [cytoplasm] + Nitrate [cytoplasm] + Ubiquinol-8 [cytoplasm] => H2O [cytoplasm] + 2 H+ [periplasm] + Nitrite [cytoplasm] + Ubiquinone-8 [cytoplasm] | several | - | - | -
nitrite Reductase (NADH) | 5 H+ + 3 NADH + Nitrite => 2 H2O + 3 NAD+ + Ammonium | cytoplasm | 1.7.1.15 | (g.242449.CDS.3301 or g.242449.CDS.1056) and g.242449.CDS.984 and g.242449.CDS.1700 | -
Nitrite reductase (NADP) | 5 H+ + 3 NADPH + Nitrite => 2 H2O + 3 NADP+ + Ammonium | cytoplasm | 1.7.1.4 | g.242449.CDS.1056 or g.242449.CDS.3301 or g.242449.CDS.984 | -
cytochrome oxidase bd (menaquinol-8: 2 protons), periplasmatic | 2 H+ [cytoplasm] + Menaquinol 8 [cytoplasm] + 0.5 O2 [cytoplasm] => H2O [cytoplasm] + 2 H+ [periplasm] + Menaquinone 8 [cytoplasm] | several | - | - | -
NADH dehydrogenase (menaquinone-8 & 0 protons) | H+ + Menaquinone 8 + NADH => Menaquinol 8 + NAD+ | cytoplasm | 1.6.5.3 | g.242449.CDS.1502 or g.242449.CDS.1621 or g.242449.CDS.5321 | -
Nitrate reductase (Menaquinol-8), periplasmatic | 2 H+ [cytoplasm] + Menaquinol 8 [cytoplasm] + Nitrate [cytoplasm] => H2O [cytoplasm] + 2 H+ [periplasm] + Menaquinone 8 [cytoplasm] + Nitrite [cytoplasm] | several | - | - | -

Subsystem: Respiration